bigg_universe (cdanielmachado/carveme): Fatty acid activation
Organism: an organism or community that the file does not name
34 reactions.
The model file names no subsystems; reactions are grouped by the subsystem or pathway that their identifiers have in BiGG, VMH, KEGG or MetaCyc, so a group may be only a fragment of its pathway.

1. Fatty-acid--CoA ligase
   ATP + CoA + Pentadecanoate C150 <=> AMP + Diphosphate + Pentadecanoyl Coenzyme A  (cytosol)
   MetaNetX MNXR99150

2. Fatty acid  CoA ligase  hexadecanoate, EC 6.2.1.3
   ATP + CoA + Hexadecanoate (n-C16:0) <=> AMP + Palmitoyl-CoA (n-C16:0CoA) + Diphosphate  (cytosol)
   Rhea 30751, 30752; KEGG R01280; MetaNetX MNXR99153

3. Fatty acid  CoA ligase  hexadecenoate
   ATP + CoA + Hexadecenoate (n-C16:1) <=> AMP + Hexadecenoyl-CoA (n-C16:1CoA) + Diphosphate  (cytosol)
   MetaNetX MNXR99156

4. Fatty-acid--CoA ligase
   ATP + CoA + Heptadecanoate C170 <=> AMP + Heptadecanoyl coa + Diphosphate  (cytosol)
   MetaNetX MNXR99159

5. Fatty acid  CoA ligase  octadecanoate, EC 6.2.1.3
   ATP + CoA + Octadecanoate (n-C18:0) <=> AMP + Diphosphate + Stearoyl-CoA (n-C18:0CoA)  (cytosol)
   Rhea 33615, 33616; MetaNetX MNXR99164

6. Fatty acid  CoA ligase  octadecenoate
   ATP + CoA + Octadecenoate (n-C18:1) <=> AMP + Octadecenoyl-CoA (n-C18:1CoA) + Diphosphate  (cytosol)
   MetaNetX MNXR99168

7. Fatty-acid--CoA ligase
   ATP + CoA + Vaccenic acid <=> AMP + Diphosphate + Vaccenyl coenzyme A  (cytosol)
   MetaNetX MNXR99170

8. Fatty-acid--CoA ligase
   ATP + CoA + Elaidic acid <=> AMP + Trans-Octadec-2-enoyl-CoA + Diphosphate  (cytosol)
   MetaNetX MNXR99171

9. Linoleic acid:CoA ligase (AMP-forming), EC 6.2.1.3
   ATP + CoA + Linoleic acid (all cis C18:2) n-6 <=> AMP + Linoleic coenzyme A + Diphosphate  (cytosol)
   Rhea 33651, 33652; MetaNetX MNXR99175

10. Carnitine transferase
   CoA + Linoleyl carnitine <=> L-Carnitine + Linoleic coenzyme A  (cytosol)
   MetaNetX MNXR101105

11. Fatty-acid--CoA ligase
   ATP + CoA + Linoelaidic acid (all trans C18:2) <=> AMP + Linoelaidyl coenzyme A + Diphosphate  (cytosol)
   MetaNetX MNXR99176

12. Gamma-Linolenic acid:CoA ligase (AMP-forming)
   ATP + CoA + Gamma-linolenic acid <=> AMP + Gamma-linolenoyl-CoA + Diphosphate  (cytosol)
   MetaNetX MNXR99177

13. Alpha-Linolenic acid:CoA ligase (AMP-forming), EC 6.2.1.3
   ATP + CoA + Alpha-Linolenic acid, C18:3, n-3 <=> AMP + Alpha-Linolenoyl-CoA + Diphosphate  (cytosol)
   Rhea 44936, 44937; MetaNetX MNXR99178

14. Fatty-acid--CoA ligase
   ATP + CoA + Stearidonic acid C18:4, n-3 <=> AMP + Diphosphate + Stearidonyl coenzyme A  (cytosol)
   MetaNetX MNXR99179

15. Fatty-acid--CoA ligase
   ATP + CoA + Pristanic acid <=> AMP + Diphosphate + Pristanoyl-CoA; 2,6,10,14-tetramethylpentadecanoyl-CoA  (cytosol)
   MetaNetX MNXR99180

16. Fatty-acid--CoA ligase
   Arachidic acid + ATP + CoA <=> AMP + Arachidyl coenzyme A + Diphosphate  (cytosol)
   MetaNetX MNXR99181

17. Fatty-acid--CoA ligase
   ATP + CoA + Dihomo-gamma-linolenic acid (n-6) <=> AMP + Dihomo-gamma-linolenyl coenzyme A + Diphosphate  (cytosol)
   MetaNetX MNXR99182

18. Fatty-acid--CoA ligase, EC 6.2.1.15
   Arachidonic acid + ATP + CoA <=> AMP + C20:4-CoA + Diphosphate  (cytosol)
   MetaNetX MNXR99183

19. Fatty-acid--CoA ligase
   ATP + CoA + Eicosatetranoic acid <=> AMP + Eicosatetranoyl coenzyme A + Diphosphate  (cytosol)
   MetaNetX MNXR99184

20. Fatty-acid--CoA ligase
   ATP + CoA + Timnodonic acid C20:5, n-3 <=> AMP + Diphosphate + Timnodonyl coenzyme A  (cytosol)
   MetaNetX MNXR99185

21. Fatty-acid--CoA ligase, EC 6.2.1.24
   ATP + CoA + Phytanic acid <=> AMP + Phytanoyl-CoA(4-) + Diphosphate  (cytosol)
   MetaNetX MNXR99186

22. Fatty-acid--CoA ligase
   Adrenic acid + ATP + CoA <=> Adrenyl coenzyme A + AMP + Diphosphate  (cytosol)
   MetaNetX MNXR99187

23. Fatty-acid--CoA ligase
   ATP + CoA + Docosa-4,7,10,13,16-pentaenoic acid (n-6) <=> AMP + Docosa-4,7,10,13,16-pentaenoyl coenzyme A + Diphosphate  (cytosol)
   MetaNetX MNXR99188

24. Fatty-acid--CoA ligase
   ATP + Clupanodonic acid + CoA <=> AMP + Clupanodonyl CoA + Diphosphate  (cytosol)
   MetaNetX MNXR99189

25. Fatty-acid--CoA ligase
   ATP + CoA + Lignoceric acid <=> AMP + Lignocericyl coenzyme A + Diphosphate  (cytosol)
   MetaNetX MNXR99191

26. Fatty-acid--CoA ligase
   ATP + CoA + Nervonic acid <=> AMP + Nervonyl coenzyme A + Diphosphate  (cytosol)
   MetaNetX MNXR99193

27. Fatty-acid--CoA ligase
   ATP + CoA + Tetracosatetraenoic acid n-6 <=> AMP + Diphosphate + Tetracosatetraenoyl coenzyme A  (cytosol)
   MetaNetX MNXR99194

28. Fatty-acid--CoA ligase
   ATP + CoA + Tetracosapentaenoic acid, n-6 <=> AMP + Diphosphate + Tetracosapentaenoyl coenzyme A, n-6  (cytosol)
   MetaNetX MNXR99195

29. Fatty-acid--CoA ligase
   ATP + CoA + Tetracosapentaenoic acid, n-3 <=> AMP + Diphosphate + Tetracosapentaenoyl coenzyme A, n-3  (cytosol)
   MetaNetX MNXR99196

30. Fatty-acid--CoA ligase
   ATP + CoA + Tetracosahexaenoic acid, n-3 <=> AMP + Diphosphate + Tetracosahexaenoyl coenzyme A  (cytosol)
   MetaNetX MNXR99197

31. Fatty-acid--CoA ligase (n-C26:0)
   ATP + CoA + Hexacosanoate n C260 <=> AMP + Hexacosanoyl CoA n C260CoA + Diphosphate  (cytosol)
   MetaNetX MNXR99198

32. Fatty-acid--CoA ligase (butanoate), mitochondrial, EC 6.2.1.2
   ATP + Butyrate (n-C4:0) + CoA <=> AMP + Butanoyl-CoA + Diphosphate  (mitochondria)
   MetaNetX MNXR99200

33. Fatty-acid--CoA ligase (octanoate), EC 6.2.1.3
   ATP + CoA + Octanoate (n-C8:0) <=> AMP + Octanoyl-CoA (n-C8:0CoA) + Diphosphate  (cytosol)
   Rhea 33631, 33632; MetaNetX MNXR99205

34. Beta oxidation  fatty acid
   4 CoA + 3 FAD + 4 H2O + Trans-Hexadec-2-enoyl-CoA + 4 NAD+ <=> 4 Acetyl-CoA + 3 FADH2 + 4 H+ + 4 NADH + Octanoyl-CoA (n-C8:0CoA)  (mitochondria)
   MetaNetX MNXR99301